A KEGG organism pathway
Organism: Phaeobacter inhibens 2.10 (Prokaryotes > Bacteria > Alphaproteobacteria > Phaeobacter)
Genes are placed on KEGG's reference pathway by orthology. The organism may not use every step.

Reaction sequence 1:
Step 1: D-Fructose 6-phosphate => D-Glucosamine 6-phosphate. L-Glutamine + D-Fructose 6-phosphate <=> L-Glutamate + D-Glucosamine 6-phosphate (R00768, EC 2.6.1.16). Catalysed by glutamine---fructose-6-phosphate transaminase (isomerizing): glmS (PGA2_c10090), PGA2_c25890.
Step 2: D-Glucosamine 6-phosphate <=> alpha-D-Glucosamine 1-phosphate. alpha-D-Glucosamine 1-phosphate <=> D-Glucosamine 6-phosphate (R02060, EC 5.4.2.10). Catalysed by phosphoglucosamine mutase: glmM (PGA2_c06110).
Step 3: alpha-D-Glucosamine 1-phosphate => N-Acetyl-alpha-D-glucosamine 1-phosphate. Acetyl-CoA + alpha-D-Glucosamine 1-phosphate <=> CoA + N-Acetyl-alpha-D-glucosamine 1-phosphate (R05332, EC 2.3.1.157). Catalysed by bifunctional UDP-N-acetylglucosamine pyrophosphorylase / glucosamine-1-phosphate N-acetyltransferase: glmU (PGA2_c10100).
Step 4: N-Acetyl-alpha-D-glucosamine 1-phosphate => UDP-N-acetyl-alpha-D-glucosamine. UTP + N-Acetyl-alpha-D-glucosamine 1-phosphate <=> Diphosphate + UDP-N-acetyl-alpha-D-glucosamine (R00416, EC 2.7.7.23). Catalysed by bifunctional UDP-N-acetylglucosamine pyrophosphorylase / glucosamine-1-phosphate N-acetyltransferase: glmU.
Step 5: UDP-N-acetyl-alpha-D-glucosamine => UDP-N-acetyl-3-(1-carboxyvinyl)-D-glucosamine. Phosphoenolpyruvate + UDP-N-acetyl-alpha-D-glucosamine <=> UDP-N-acetyl-3-(1-carboxyvinyl)-D-glucosamine + Orthophosphate (R00660, EC 2.5.1.7). Catalysed by UDP-N-acetylglucosamine 1-carboxyvinyltransferase: murA (PGA2_c01460).
Step 6: UDP-N-acetyl-3-(1-carboxyvinyl)-D-glucosamine => UDP-N-acetylmuramate. UDP-N-acetylmuramate + NAD+ <=> UDP-N-acetyl-3-(1-carboxyvinyl)-D-glucosamine + NADH + H+ (R03191, EC 1.3.1.98). Catalysed by UDP-N-acetylmuramate dehydrogenase: murB (PGA2_c09540). Alternatively: UDP-N-acetylmuramate + NADP+ <=> UDP-N-acetyl-3-(1-carboxyvinyl)-D-glucosamine + NADPH + H+ (R03192, EC 1.3.1.98). Catalysed by UDP-N-acetylmuramate dehydrogenase: murB.

Reaction sequence 2:
Step 1: alpha-D-Glucose => alpha-D-Glucose 6-phosphate. ATP + alpha-D-Glucose <=> ADP + alpha-D-Glucose 6-phosphate (R01786, EC 2.7.1.2). Catalysed by glucokinase: glk (PGA2_c04980).
Step 2: alpha-D-Glucose 6-phosphate <=> D-Glucose 1-phosphate. D-Glucose 1-phosphate <=> alpha-D-Glucose 6-phosphate (R00959, EC 5.4.2.2). Catalysed by phosphomannomutase / phosphoglucomutase: algC (PGA2_c22370).
Step 3: D-Glucose 1-phosphate <=> UDP-glucose. UTP + D-Glucose 1-phosphate <=> Diphosphate + UDP-glucose (R00289, EC 2.7.7.9). Catalysed by UTP--glucose-1-phosphate uridylyltransferase: celA (PGA2_c32690).

Reaction sequence 3:
Step 1: D-Fructose 6-phosphate <=> D-Mannose 6-phosphate. D-Mannose 6-phosphate <=> D-Fructose 6-phosphate (R00772, EC 5.3.1.8). Catalysed by mannose-1-phosphate guanylyltransferase / mannose-6-phosphate isomerase: algA (PGA2_71p290), PGA2_c18420.
Step 2: D-Mannose 6-phosphate <=> D-Mannose 1-phosphate (R01818, EC 5.4.2.8). Catalysed by phosphomannomutase / phosphoglucomutase: algC.
Step 3: D-Mannose 1-phosphate <=> GDP-mannose. GTP + D-Mannose 1-phosphate <=> Diphosphate + GDP-mannose (R00885, EC 2.7.7.13). Catalysed by mannose-1-phosphate guanylyltransferase / mannose-6-phosphate isomerase: algA, PGA2_c18420.

Reaction sequence 4:
Step 1: UDP-glucose => UDP-glucuronate. UDP-glucose + H2O + 2 NAD+ <=> UDP-glucuronate + 2 NADH + 2 H+ (R00286, EC 1.1.1.22). Catalysed by UDPglucose 6-dehydrogenase: ugd (PGA2_71p470).
Step 2: UDP-glucuronate <=> UDP-D-galacturonate (R01385, EC 5.1.3.6). Catalysed by UDP-glucuronate 4-epimerase: PGA2_71p460.

Reaction sequence 5:
Step 1: UDP-glucose <=> UDP-alpha-D-galactose (R00291, EC 5.1.3.2). Catalysed by UDP-glucose 4-epimerase: PGA2_71p200, exoB (PGA2_c32680).
Step 2: UDP-alpha-D-galactose <=> UDP-alpha-D-galactofuranose (R00505, EC 5.4.99.9). Catalysed by UDP-galactopyranose mutase: glf (PGA2_71p410).

Reaction sequence 6 (genes listed for only part of it):
Step 1: 1,6-Anhydro-N-acetyl-beta-muramate => N-Acetylmuramic acid 6-phosphate. ATP + 1,6-Anhydro-N-acetyl-beta-muramate + H2O <=> ADP + N-Acetylmuramic acid 6-phosphate (R12755, EC 2.7.1.170). Catalysed by anhydro-N-acetylmuramic acid kinase: anmK (PGA2_c11200).
Step 2: N-Acetylmuramic acid 6-phosphate => N-Acetylmuramate. Reaction R11785. No gene is listed for this step.
Step 3: N-Acetylmuramate => N-Acetylmuramic acid alpha-1-phosphate. N-Acetylmuramate + ATP <=> N-Acetylmuramic acid alpha-1-phosphate + ADP (R11024, EC 2.7.1.221). Catalysed by N-acetylmuramate 1-kinase: PGA2_c33540.
Step 4: N-Acetylmuramic acid alpha-1-phosphate => UDP-N-acetylmuramate. N-Acetylmuramic acid alpha-1-phosphate + UTP <=> UDP-N-acetylmuramate + Diphosphate (R11025, EC 2.7.7.99). Catalysed by N-acetyl-alpha-D-muramate 1-phosphate uridylyltransferase: PGA2_c33530.

Further reactions:
* N-Acetyl-D-glucosamine 6-phosphate => D-Glucosamine 6-phosphate. N-Acetyl-D-glucosamine 6-phosphate + H2O <=> D-Glucosamine 6-phosphate + Acetate (R02059, EC 3.5.1.25). Catalysed by N-acetylglucosamine-6-phosphate deacetylase: nagA (PGA2_c25880).
* N-Acetyl-D-glucosamine => N-Acetyl-alpha-D-glucosamine 1-phosphate. N-Acetyl-D-glucosamine + ATP <=> N-Acetyl-alpha-D-glucosamine 1-phosphate + ADP (R08968, EC 2.7.1.162, 2.7.1.-). Catalysed by N-acetylmuramate 1-kinase: PGA2_c33540.
* D-Glucosamine => D-Glucosamine 6-phosphate. ATP + D-Glucosamine <=> ADP + D-Glucosamine 6-phosphate (R01961, EC 2.7.1.8). Catalysed by glucosamine kinase: PGA2_c25910.
* Chitobiose => N-Acetyl-D-glucosamine. Chitobiose + H2O <=> 2 N-Acetyl-D-glucosamine (R00022, EC 3.2.1.52). Catalysed by beta-N-acetylhexosaminidase: PGA2_c11000.
* N-Acetylmuramic acid 6-phosphate <=> N-Acetyl-D-glucosamine 6-phosphate. (R)-Lactate + N-Acetyl-D-glucosamine 6-phosphate <=> N-Acetylmuramic acid 6-phosphate + H2O (R08555, EC 4.2.1.126). Catalysed by N-acetylmuramic acid 6-phosphate etherase: murQ (PGA2_c25920).
* alpha-D-Glucose 6-phosphate <=> beta-D-Fructose 6-phosphate (R02740, EC 5.3.1.9). Catalysed by glucose-6-phosphate isomerase: pgi (PGA2_c25980).
* alpha-D-Glucose 6-phosphate <=> D-Fructose 6-phosphate (R13199, EC 5.3.1.9). Catalysed by glucose-6-phosphate isomerase: pgi.
* D-Glucose 1-phosphate <=> CDP-glucose. CTP + D-Glucose 1-phosphate <=> Diphosphate + CDP-glucose (R00956, EC 2.7.7.33). Catalysed by glucose-1-phosphate cytidylyltransferase: rfbF (PGA2_c18830).
* D-Glucose 1-phosphate => dTDP-glucose. dTTP + D-Glucose 1-phosphate <=> Diphosphate + dTDP-glucose (R02328, EC 2.7.7.24). Catalysed by glucose-1-phosphate thymidylyltransferase: rfbA (PGA2_71p220).
* UDP-L-arabinose <=> UDP-L-arabinofuranose (R09009, EC 5.4.99.9). Catalysed by UDP-galactopyranose mutase: glf.
* D-Mannose => D-Mannose 6-phosphate. Protein N(pi)-phospho-L-histidine + D-Mannose <=> Protein histidine + D-Mannose 6-phosphate (R02630, EC 2.7.1.191). Catalysed by mannose PTS system EIIA component: PGA2_c29700.
* D-Fructose => D-Fructose 6-phosphate. ATP + D-Fructose <=> ADP + D-Fructose 6-phosphate (R00760, EC 2.7.1.4). Catalysed by fructokinase: frk (PGA2_c26020).

The pathway described above: Amino sugar and nucleotide sugar metabolism - Phaeobacter inhibens 2.10
KEGG pathway pgl00520
Class: Metabolism > Glycan biosynthesis and metabolism

Modules complete in this genome:
* UDP-Glc biosynthesis, Glc => UDP-Glc (M00549)
* UDP-GlcNAc biosynthesis, prokaryotes, Fru-6P => UDP-GlcNAc (M00909)
* UDP-MurNAc biosynthesis, Fru-6P => UDP-MurNAc (M00995)
* UDP-GlcA/GalA biosynthesis, UDP-Glc => UDP-GlcA => UDP-GalA (M00999)
* UDP-Galf biosynthesis, UDP-Glc => UDP-Galf (M01004)
* GDP-Man biosynthesis, Fru-6P => GDP-Man (M01000)
